4-amino-2-methyl-5-diphosphomethylpyrimidine biosynthesis II in an organism or community that the file does not name
Subsystem of output_orthofinder_from_LF82 (PaulineGHG/aucomana), a genome-scale metabolic model of an organism or community that the file does not name. It holds 5 reactions and 4 genes.

reaction | equation | compartment | EC | gene rule | PMID
Pyridoxine kinase | ATP + pyridoxine -> pyridoxine 5'-phosphate + H+ + ADP | cytosol | - | UTI89_C2752 | -
Pyridoxamine 5'-phosphate oxidase | dioxygen + pyridoxine 5'-phosphate -> hydrogen peroxide + pyridoxal 5'-phosphate | cytosol | - | UTI89_C1829 | -
Amidophosphoribosyltransferase | 5-phospho-β-D-ribosylamine + L-glutamate + diphosphate <-> 5-phospho-α-D-ribose 1-diphosphate + L-glutamine + H2O | cytosol | - | UTI89_C2596 | -
Pyridoxine kinase | pyridoxal + ATP -> ADP + pyridoxal 5'-phosphate + H+ | cytosol | - | UTI89_C2752 | -
Phosphomethylpyrimidine kinase | 4-amino-2-methyl-5-(phosphooxymethyl)pyrimidine + ATP -> 4-amino-2-methyl-5-(diphosphooxymethyl)pyrimidine + ADP | cytosol | - | UTI89_C2377 | -